Reactions with no subsystem in an organism or community that the file does not name (part 2 of 2)
Subsystem of MGYG000308428.gff (ParkinsonLab/ChickenGIT_modeling), a genome-scale metabolic model of an organism or community that the file does not name. It holds 330 reactions and 17 genes.

150. 2-(Formamido)-N1-(5-phosphoribosyl)acetamidine cyclo-ligase (ADP-forming), EC 6.3.3.1
   ATP + 5'-Phosphoribosylformylglycinamidine → Phosphate + H+ + ADP + AIR  (cytosol)
   MetaNetX MNXR108734

151. phosphoribosylaminoimidazole carboxylase (ATP-dependent)
   H2O + ATP + CO2 + AIR → Phosphate + 2 H+ + ADP + 5'-Phosphoribosyl-4-carboxy-5-aminoimidazole  (cytosol)

152. 1-(5-Phosphoribosyl)-5-amino-4-carboxyimidazole:L-aspartate ligase (ADP-forming), EC 6.3.2.6
   ATP + L-Aspartate + 5'-Phosphoribosyl-4-carboxy-5-aminoimidazole → Phosphate + H+ + ADP + SAICAR  (cytosol)
   MetaNetX MNXR103158

153. pantothenate mitochondrial transport
   Pantoate [cytosol] ⇌ Pantoate [extracellular space]

154. iron (II) transport via ABC system
   H2O [cytosol] + ATP [cytosol] + Fe2+ [extracellular space] → Phosphate [cytosol] + H+ [cytosol] + ADP [cytosol] + Fe2+ [cytosol]
   Genes: MGYG000308428_14_4980_7409 or MGYG000308428_62_10521_11969 or MGYG000308428_63_30875_29250

155. Na(+)-transporting ATPase, EC 3.6.3.7, 7.2.2.1, 7.2.2.3
   H2O [cytosol] + ATP [cytosol] + Na+ [cytosol] → Phosphate [cytosol] + H+ [cytosol] + ADP [cytosol] + Na+ [extracellular space]
   Genes: MGYG000308428_6_49914_52577 or MGYG000308428_75_7598_10174 or MGYG000308428_78_18774_18115
   MetaNetX MNXR101802

156. Mercury (Hg+2) ABC transporter (periplasm)
   H2O [cytosol] + ATP [cytosol] + Hg2+ [cytosol] → Phosphate [cytosol] + H+ [cytosol] + ADP [cytosol] + Hg2+ [extracellular space]
   Genes: MGYG000308428_14_4980_7409 or MGYG000308428_66_10270_12027

157. K(+)-importing ATPase, EC 3.6.3.10, 3.6.3.12, 7.2.2.d
   H2O [cytosol] + ATP [cytosol] + K+ [extracellular space] → Phosphate [cytosol] + H+ [cytosol] + ADP [cytosol] + K+ [cytosol]
   Genes: MGYG000308428_6_49914_52577 or MGYG000308428_75_7598_10174
   MetaNetX MNXR100657

158. Mg2+-importing ATPase, EC 3.6.3.2, 7.2.2.m
   H2O [cytosol] + ATP [cytosol] + Mg [extracellular space] → Phosphate [cytosol] + H+ [cytosol] + ADP [cytosol] + Mg [cytosol]
   Genes: MGYG000308428_57_46088_48607 or MGYG000308428_6_49908_52490
   MetaNetX MNXR101505

159. Lead (Pb+2) ABC transporter
   H2O [cytosol] + ATP [cytosol] + Pb [cytosol] → Phosphate [cytosol] + H+ [cytosol] + ADP [cytosol] + Pb [extracellular space]
   Genes: MGYG000308428_14_4980_7409 or MGYG000308428_66_10270_12027

160. H+/K+ gastric/non-gastric P-ATPase and ABC ATPase
   H2O [cytosol] + ATP [cytosol] + K+ [extracellular space] → Phosphate [cytosol] + ADP [cytosol] + H+ [extracellular space] + K+ [cytosol]
   Genes: MGYG000308428_6_49914_52577 or MGYG000308428_75_7598_10174
   MetaNetX MNXR100657

161. Na+/K+-exchanging ATPase
   H2O [cytosol] + ATP [cytosol] + Na+ [cytosol] + K+ [extracellular space] → Phosphate [cytosol] + H+ [cytosol] + ADP [cytosol] + Na+ [extracellular space] + K+ [cytosol]
   Genes: MGYG000308428_6_49914_52577 or MGYG000308428_75_7598_10174

162. NADH-Ubiquinone Oxidoreductase (Na+ translocating)
   H+ [cytosol] + NADH [cytosol] + 2 Na+ [cytosol] + Ubiquinone-8 [cytosol] → NAD [cytosol] + 2 Na+ [extracellular space] + Ubiquinol-8 [cytosol]
   Genes: MGYG000308428_17_5926_7182

163. H2Ot5
   H2O [extracellular space] ⇌ H2O [cytosol]
   MetaNetX MNXR98641

164. Ammonia transport via diffusion
   NH3 [extracellular space] ⇌ NH3 [cytosol]
   MetaNetX MNXR101950

165. CO2 transporter via diffusion
   CO2 [extracellular space] ⇌ CO2 [cytosol]
   MetaNetX MNXR96810

166. O2 transport via diffusion
   O2 [extracellular space] ⇌ O2 [cytosol]
   MetaNetX MNXR102090

167. 5-Methylthio-D-ribose transport in/out via proton symport
   H+ [extracellular space] + 5-Methylthio-D-ribose [extracellular space] ⇌ H+ [cytosol] + 5-Methylthio-D-ribose [cytosol]

168. acetate reversible transport via proton symport, EC 2.A.1.13.-
   H+ [extracellular space] + Acetate [extracellular space] ⇌ H+ [cytosol] + Acetate [cytosol]
   MetaNetX MNXR95429

169. propionate transp or t in via proton symp or t, EC 2.A.20.-.-
   H+ [extracellular space] + Propionate [extracellular space] ⇌ H+ [cytosol] + Propionate [cytosol]

170. Propanoate:CoA ligase (ADP-forming), EC 6.2.1.13
   ATP + CoA + Propionate ⇌ Phosphate + ADP + Propionyl-CoA  (cytosol)
   KEGG R00920; MetaNetX MNXR106752

171. Urea transport via facilitate diffusion
   Urea [extracellular space] ⇌ Urea [cytosol]
   MetaNetX MNXR105156

172. (R)-Propane-1,2-diol transport via diffusion (extracellular to periplasm)
   (R)-1,2-Propanediol [cytosol] ⇌ (R)-1,2-Propanediol [extracellular space]
   MetaNetX MNXR94683

173. (S)-Propane-1,2-diol transport via diffusion (extracellular to periplasm)
   1,2-Propanediol [cytosol] ⇌ 1,2-Propanediol [extracellular space]

174. Cyanide transport via diffusion (extracellular to periplasm)
   HCN [cytosol] ⇌ HCN [extracellular space]

175. Dimethyl sulfoxide transport via diffusion (extracellular to periplasm)
   DMSO [cytosol] ⇌ DMSO [extracellular space]
   MetaNetX MNXR97533

176. Dimethyl sulfide transport via diffusion (extracellular to periplasm)
   Methyl sulfide [cytosol] ⇌ Methyl sulfide [extracellular space]

177. ethanol transport via diffusion (extracellular to periplasm)
   Ethanol [cytosol] ⇌ Ethanol [extracellular space]
   MetaNetX MNXR97980

178. Glyceraldehyde transport via diffusion (extracellular to periplasm)
   D-Glyceraldehyde [cytosol] ⇌ D-Glyceraldehyde [extracellular space]

179. hydrogen peroxide transport via diffusion (external)
   H2O2 [cytosol] ⇌ H2O2 [extracellular space]
   MetaNetX MNXR98640

180. hydrogen transport via diffusion (extracellular to periplasm)
   H2 [cytosol] ⇌ H2 [extracellular space]

181. molybdate transport via diffusion (extracellular to periplasm)
   Molybdate [cytosol] ⇌ Molybdate [extracellular space]

182. nitrious oxide transport via diffusion (extracellular to periplasm)
   Nitrous oxide [cytosol] ⇌ Nitrous oxide [extracellular space]

183. nitric oxide transport via diffusion (extracellular to periplasm)
   NO [cytosol] ⇌ NO [extracellular space]

184. propanal transport via diffusion (extracellular to periplasm)
   Propanal [cytosol] ⇌ Propanal [extracellular space]

185. Trimethylamine N-oxide transport via diffusion (extracellular to periplasm)
   (CH3)3NO [cytosol] ⇌ (CH3)3NO [extracellular space]

186. Methanethiol Transport
   MTTL [extracellular space] ⇌ MTTL [cytosol]

187. Methane Transport
   Methane [extracellular space] ⇌ Methane [cytosol]
   MetaNetX MNXR96664

188. CO transporter via diffusion
   H+ [extracellular space] + CO [cytosol] ⇌ H+ [cytosol] + CO [extracellular space]
   MetaNetX MNXR96863

189. Methanol diffusion
   Methanol [extracellular space] ⇌ Methanol [cytosol]
   MetaNetX MNXR101464

190. methanol:NAD+ oxidoreductase, EC 1.1.1.244
   NAD + Methanol ⇌ H+ + NADH + Formaldehyde  (cytosol)
   KEGG R00605; MetaNetX MNXR95708

191. formaldehyde transport via diffusion (extracellular to periplasm)
   Formaldehyde [cytosol] ⇌ Formaldehyde [extracellular space]

192. Formaldehyde:NAD+ oxidoreductase, EC 1.2.1.46
   H2O + NAD + Formaldehyde → 2 H+ + NADH + Formate  (cytosol)
   KEGG R00604; MetaNetX MNXR95732

193. Anaerobic Cytosine desoxribonucleotide-triphosphate reductase
   H+ + Formate + CTP → H2O + CO2 + dCTP  (cytosol)

194. ATP:dCDP phosphotransferase, EC 2.7.4.6
   ATP + dCDP ⇌ ADP + dCTP  (cytosol)
   KEGG R02326; MetaNetX MNXR101939

195. Nitrogen exchange, diffusion
   N2 [extracellular space] ⇌ N2 [cytosol]

196. Ex16
   hn [extracellular space] ⇌ hn [cytosol]

197. TrnRxn_cpd03662
   n-Butanol [cytosol] ⇌ n-Butanol [extracellular space]

198. Acetone diffusion
   Acetone [cytosol] ⇌ Acetone [extracellular space]

199. rxn90023_c0
   1,3-Propanediol [cytosol] ⇌ 1,3-Propanediol [extracellular space]

200. ATP:NAD+ 2'-phosphotransferase, EC 2.7.1.23
   ATP + NAD → H+ + ADP + NADP  (cytosol)
   KEGG R00104; MetaNetX MNXR101882

201. ATP:AMP phosphotransferase, EC 2.7.4.3
   H+ + ATP + AMP ⇌ 2 ADP  (cytosol)
   KEGG R00127; MetaNetX MNXR95450

202. ATP:UDP phosphotransferase, EC 2.7.4.6
   ATP + UDP ⇌ ADP + UTP  (cytosol)
   KEGG R00156; MetaNetX MNXR101935

203. UTP:alpha-D-glucose-1-phosphate uridylyltransferase, EC 2.7.7.64, 2.7.7.9
   UTP + Glucose-1-phosphate ⇌ PPi + UDP-glucose  (cytosol)
   MetaNetX MNXR100022

204. TECA4S
   H2O + 30 UDP-glucose + 30 UDP-N-acetyl-D-galactosamine ⇌ 30 H+ + 30 UMP + 30 UDP + tcam  (cytosol)

205. Uridine 5'-monophosphate phosphohydrolase, EC 3.1.3.5
   H2O + UMP → Phosphate + Uridine  (cytosol)
   KEGG R00963; MetaNetX MNXR102032

206. UTP:ammonia ligase(ADP-forming), EC 6.3.4.2
   ATP + NH3 + UTP → Phosphate + 2 H+ + ADP + CTP  (cytosol)
   KEGG R00571; MetaNetX MNXR96944

207. ATP:CDP phosphotransferase, EC 2.7.4.6
   ATP + CDP ⇌ ADP + CTP  (cytosol)
   KEGG R00570; MetaNetX MNXR101936

208. phosphopantothenate-cysteine ligase
   CTP + L-Cysteine + 4-phosphopantothenate → Phosphate + H+ + CDP + (R)-4'-Phosphopantothenoyl-L-cysteine  (cytosol)

209. N-[(R)-4'-Phosphopantothenoyl]-L-cysteine carboxy-lyase, EC 4.1.1.36
   H+ + (R)-4'-Phosphopantothenoyl-L-cysteine → CO2 + Phosphopantetheine  (cytosol)
   KEGG R03269; MetaNetX MNXR103098

210. ATP:pantetheine-4'-phosphate adenylyltransferase, EC 2.7.7.3
   ATP + Phosphopantetheine ⇌ PPi + Dephospho-CoA  (cytosol)
   KEGG R03035; MetaNetX MNXR95892

211. ATP:dephospho-CoA 3'-phosphotransferase, EC 2.7.1.24
   ATP + Dephospho-CoA → H+ + ADP + CoA  (cytosol)
   KEGG R00130; MetaNetX MNXR97762

212. ATP:GDP phosphotransferase, EC 2.7.4.6
   ATP + GDP ⇌ ADP + GTP  (cytosol)
   KEGG R00330; MetaNetX MNXR96119

213. GTP 7,8-8,9-dihydrolase, EC 3.5.4.16
   H2O + GTP → 2 H+ + Formate + 7,8-Dihydroneopterin 3'-triphosphate  (cytosol)
   KEGG R00424; MetaNetX MNXR100453

214. Dihydroneopterin triphosphate pyrophosphatase, EC 3.6.1.-, 3.6.1.67
   H2O + 7,8-Dihydroneopterin 3'-triphosphate → PPi + H+ + Dihydroneopterin phosphate  (cytosol)
   KEGG R04638; MetaNetX MNXR97680

215. Dihydroneopterin monophosphate dephosphorylase, EC 3.6.1.-
   Phosphate + Dihydroneopterin ⇌ H2O + Dihydroneopterin phosphate  (cytosol)
   MetaNetX MNXR97679

216. orotidine-5'-phosphate carboxy-lyase (UMP-forming), EC 4.1.1.23
   H+ + Orotidylic acid → UMP + CO2  (cytosol)
   KEGG R00965; MetaNetX MNXR102190

217. IMP:NAD+ oxidoreductase, EC 1.1.1.205
   H2O + NAD + IMP ⇌ H+ + NADH + XMP  (cytosol)
   KEGG R01130; MetaNetX MNXR100830

218. Xanthosine-5'-phosphate:ammonia ligase (AMP-forming), EC 6.3.4.1, 6.3.5.2
   ATP + NH3 + XMP → PPi + 3 H+ + AMP + GMP  (cytosol)
   KEGG R01230; MetaNetX MNXR100383

219. IMP:L-aspartate ligase (GDP-forming), EC 6.3.4.4
   GTP + L-Aspartate + IMP → Phosphate + 2 H+ + GDP + Adenylosuccinate  (cytosol)
   KEGG R01135; MetaNetX MNXR95495

220. ATP:(R)-glycerate 3-phosphotransferase, EC 2.7.1.31
   ATP + Glycerate → H+ + ADP + 3-Phosphoglycerate  (cytosol)
   KEGG R01514; MetaNetX MNXR100328

221. Sedoheptulose 1,7-bisphosphate 1-phosphohydrolase, EC 3.1.3.11, 3.1.3.37
   H2O + Sedoheptulose 1,7-bisphosphate → Phosphate + Sedoheptulose7-phosphate  (cytosol)
   KEGG R01845; MetaNetX MNXR104279

222. ATP:deoxyguanosine 5'-phosphotransferase, EC 2.7.1.113
   ATP + Deoxyguanosine → H+ + ADP + dGMP  (cytosol)
   KEGG R01967; MetaNetX MNXR97323

223. ATP:(d)GMP phosphotransferase, EC 2.7.4.8
   H+ + ATP + dGMP ⇌ ADP + dGDP  (cytosol)
   KEGG R02090; MetaNetX MNXR97320

224. ATP:dGDP phosphotransferase, EC 2.7.4.6
   ATP + dGDP ⇌ ADP + dGTP  (cytosol)
   KEGG R01857; MetaNetX MNXR96118

225. (S)-Dihydroorotate amidohydrolase, EC 3.5.2.3
   H2O + S-Dihydroorotate ⇌ H+ + N-Carbamoyl-L-aspartate  (cytosol)
   KEGG R01993; MetaNetX MNXR97428

226. ATP:deoxyadenosine 5'-phosphotransferase, EC 2.7.1.76
   ATP + Deoxyadenosine → H+ + ADP + dAMP  (cytosol)
   KEGG R02089; MetaNetX MNXR97079

227. ATP:dAMP phosphotransferase, EC 2.7.4.3
   H+ + ATP + dAMP ⇌ ADP + dADP  (cytosol)
   KEGG R01547; MetaNetX MNXR96117

228. ATP:dADP phosphotransferase, EC 2.7.4.6
   ATP + dADP ⇌ ADP + dATP  (cytosol)
   KEGG R01137; MetaNetX MNXR101940

229. ATP:deoxyuridine 5'-phosphotransferase, EC 2.7.1.145, 2.7.1.21, 2.7.1.75
   ATP + Deoxyuridine → H+ + ADP + dUMP  (cytosol)
   KEGG R02099; MetaNetX MNXR97817

230. 2-Deoxy-D-ribose 1-phosphate 1,5-phosphomutase, EC 5.4.2.7
   deoxyribose-1-phosphate ⇌ deoxyribose-5-phosphate  (cytosol)
   KEGG R02749; MetaNetX MNXR103116

231. (S)-3-methyl-2-oxopentanoate:NAD+ 2-oxidoreductase (CoA-methylbutanoylating), EC 1.2.1.25
   NAD + CoA + 3MOP → NADH + CO2 + 2-Methylbutyryl-CoA  (cytosol)
   MetaNetX MNXR102174

232. b-ketoacyl synthetase (Anteiso-C17:0)
   17 H+ + 12 NADPH + 6 Malonyl-CoA + 2-Methylbutyryl-CoA → 5 H2O + 7 CoA + 12 NADP + 6 CO2 + fa12  (cytosol)

233. FACOAL170(anteiso), EC 6.2.1.2, 6.2.1.3
   ATP + CoA + fa12 → PPi + AMP + fa12coa  (cytosol)

234. 2-amino-4-hydroxy-6-(D-erythro-1,2,3-trihydroxypropyl)-7,8-dihydropteridine glycolaldehyde-lyase, EC 4.1.2.25
   Dihydroneopterin → Glycolaldehyde + 6-hydroxymethyl dihydropterin  (cytosol)
   MetaNetX MNXR97415

235. 2-amino-4-hydroxy-6-hydroxymethyl-7,8-dihydropteridine:4-aminobenzoate 2-amino-4-hydroxydihydropteridine-6-methenyltransferase, EC 2.5.1.15
   ABEE + 6-hydroxymethyl dihydropterin → H2O + Dihydropteroate  (cytosol)
   MetaNetX MNXR107926

236. Octanoyl-CoA:oxygen 2-oxidoreductase, EC 1.3.3.6, 1.3.99.-, 1.3.99.13
   H+ + FAD + Octanoyl-CoA ⇌ FADH2 + (2E)-Octenoyl-CoA  (cytosol)
   KEGG R03777; MetaNetX MNXR95304

237. (S)-Hydroxyoctanoyl-CoA hydro-lyase, EC 4.2.1.17
   (S)-Hydroxyoctanoyl-CoA ⇌ H2O + (2E)-Octenoyl-CoA  (cytosol)
   KEGG R04746; MetaNetX MNXR97888

238. Octanoyl-CoA:acetyl-CoA C-acyltransferase, EC 2.3.1.16
   Acetyl-CoA + Octanoyl-CoA ⇌ CoA + 3-Oxodecanoyl-CoA  (cytosol)
   KEGG R03778; MetaNetX MNXR95198

239. (S)-Hydroxydecanoyl-CoA:NAD+ oxidoreductase, EC 1.1.1.35
   NAD + (S)-Hydroxydecanoyl-CoA ⇌ H+ + NADH + 3-Oxodecanoyl-CoA  (cytosol)
   KEGG R04743; MetaNetX MNXR100545

240. Tetradecanoyl-CoA:(acceptor) 2,3-oxidoreductase, EC 1.3.3.6, 1.3.99.-, 1.3.99.13
   H+ + FAD + Myristoyl-CoA ⇌ FADH2 + (2E)-Tetradecenoyl-CoA  (cytosol)
   KEGG R03990; MetaNetX MNXR95300

241. (S)-3-Hydroxytetradecanoyl-CoA hydro-lyase, EC 4.2.1.17
   (S)-3-Hydroxytetradecanoyl-CoA ⇌ H2O + (2E)-Tetradecenoyl-CoA  (cytosol)
   KEGG R04740; MetaNetX MNXR97891

242. 2,3,4,5-Tetrahydrodipicolinate:NAD+ oxidoreductase, EC 1.17.1.8, 1.3.1.26
   H+ + NADH + (2S,4S)-4-Hydroxy-2,3,4,5-tetrahydrodipicolinate → H2O + NAD + tetrahydrodipicolinate  (cytosol)

243. diaminopimelate dehydrogenase
   2 H+ + NH3 + NADPH + tetrahydrodipicolinate ⇌ NADP + meso-2,6-Diaminopimelate  (cytosol)
   MetaNetX MNXR97142

244. (S)-Hydroxydecanoyl-CoA hydro-lyase, EC 4.2.1.17
   (S)-Hydroxydecanoyl-CoA ⇌ H2O + (2E)-Decenoyl-CoA  (cytosol)
   KEGG R04744; MetaNetX MNXR97889

245. Decanoyl-CoA:(acceptor) 2,3-oxidoreductase, EC 1.3.3.6, 1.3.99.-, 1.3.99.13
   H+ + FAD + Decanoyl-CoA ⇌ FADH2 + (2E)-Decenoyl-CoA  (cytosol)
   KEGG R04754; MetaNetX MNXR109095

246. (S)-Hydroxyoctanoyl-CoA:NAD+ oxidoreductase, EC 1.1.1.35
   NAD + (S)-Hydroxyoctanoyl-CoA ⇌ H+ + NADH + 3-Oxooctanoyl-CoA  (cytosol)
   KEGG R04745; MetaNetX MNXR100544

247. Hexanoyl-CoA:acetyl-CoA C-acyltransferase, EC 2.3.1.16
   Acetyl-CoA + Hexanoyl-CoA ⇌ CoA + 3-Oxooctanoyl-CoA  (cytosol)
   KEGG R04747; MetaNetX MNXR109092

248. (S)-Hydroxyhexanoyl-CoA hydro-lyase, EC 4.2.1.17
   (S)-Hydroxyhexanoyl-CoA ⇌ H2O + (2E)-Hexenoyl-CoA  (cytosol)
   KEGG R04749; MetaNetX MNXR97886

249. Hexanoyl-CoA:(acceptor) 2,3-oxidoreductase, EC 1.3.3.6, 1.3.8.1, 1.3.99.-
   H+ + FAD + Hexanoyl-CoA ⇌ FADH2 + (2E)-Hexenoyl-CoA  (cytosol)
   KEGG R04751; MetaNetX MNXR109093

250. UDP-N-acetyl-D-mannosamine:N-acetyl-beta-D-glucosaminyldiphosphoundecaprenol beta-1,4-N-acetylmannosaminyltransferase, EC 2.4.1.187
   UDP-N-acetyl-D-mannosamine + Undecaprenyl diphospho N-acetyl-glucosamine ⇌ UDP + N-Acetyl-beta-D-mannosaminyl-1,4-N-acetyl-D- glucosaminyldiphosphoundecaprenol  (cytosol)
   MetaNetX MNXR109685

251. L-aspartate:NADP+ oxidoreductase (deaminating), EC 1.4.1.21
   NADP + L-Aspartate → 2 H+ + NADPH + Iminoaspartate  (cytosol)
   KEGG R07407; MetaNetX MNXR96090

252. Riboflavin permease
   Riboflavin [extracellular space] ⇌ Riboflavin [cytosol]

253. D-Glucose-1-phosphate:riboflavin 5'-phosphotransferase, EC 2.7.1.42
   Glucose-1-phosphate + Riboflavin ⇌ FMN + ALPHA-D-GLUCOSE  (cytosol)

254. ATP:FMN adenylyltransferase, EC 2.7.7.2
   ATP + FMN ⇌ PPi + FAD  (cytosol)
   KEGG R00161; MetaNetX MNXR95501

255. Branched chain amino acid:H+ symporter (Leucine)
   H+ [extracellular space] + L-Leucine [extracellular space] ⇌ H+ [cytosol] + L-Leucine [cytosol]

256. L-leucine:NAD+ oxidoreductase(deaminating), EC 1.4.1.9
   H2O + NAD + L-Leucine ⇌ H+ + NADH + NH3 + 4MOP  (cytosol)
   KEGG R01088; MetaNetX MNXR101096

257. 4-methyl-2-oxopentanoate:NAD+ oxidoreductase (CoA-mehtylpropanoylating), EC 1.2.1.25
   NAD + CoA + 4MOP → NADH + CO2 + Isovaleryl-CoA  (cytosol)
   KEGG R01651; MetaNetX MNXR102172

258. b-ketoacyl synthetase (Iso-C17:0)
   17 H+ + 12 NADPH + 6 Malonyl-CoA + Isovaleryl-CoA → 5 H2O + 7 CoA + 12 NADP + 6 CO2 + fa11  (cytosol)

259. FACOAL170(ISO), EC 6.2.1.2, 6.2.1.3
   ATP + CoA + fa11 → PPi + AMP + fa11coa  (cytosol)

260. HISt2
   H+ [extracellular space] + L-Histidine [extracellular space] ⇌ H+ [cytosol] + L-Histidine [cytosol]

261. THRt2
   H+ [extracellular space] + L-Threonine [extracellular space] ⇌ H+ [cytosol] + L-Threonine [cytosol]
   MetaNetX MNXR104850

262. TYRt6, EC 2.A.3.1.-
   H+ [extracellular space] + L-Tyrosine [extracellular space] ⇌ H+ [cytosol] + L-Tyrosine [cytosol]
   MetaNetX MNXR105003

263. Arginine symporter
   H+ [extracellular space] + L-Arginine [extracellular space] ⇌ H+ [cytosol] + L-Arginine [cytosol]

264. L-arginine carboxy-lyase (agmatine-forming), EC 4.1.1.19
   H+ + L-Arginine → CO2 + Agmatine  (cytosol)
   KEGG R00566; MetaNetX MNXR95940

265. Agmatine iminohydrolase, EC 3.5.3.12
   H2O + Agmatine → NH3 + N-Carbamoylputrescine  (cytosol)
   KEGG R01416; MetaNetX MNXR95529

266. Carbamoyl-phosphate:putrescine carbamoyltransferase, EC 2.1.3.6
   Carbamoylphosphate + Putrescine ⇌ Phosphate + H+ + N-Carbamoylputrescine  (cytosol)
   KEGG R01399; MetaNetX MNXR106968

267. arginine/ornithine antiporter (periplasm)
   L-Arginine [extracellular space] + Ornithine [cytosol] ⇌ L-Arginine [cytosol] + Ornithine [extracellular space]

268. putrescine/ornithine antiporter (periplasm)
   Ornithine [cytosol] + Putrescine [extracellular space] ⇌ Putrescine [cytosol] + Ornithine [extracellular space]
   MetaNetX MNXR103336

269. carboxyspermidine:NADP+ oxidoreductase, EC 1.5.1.-, 1.5.1.43
   H+ + NADPH + L-Aspartate4-semialdehyde + Putrescine ⇌ H2O + NADP + (2S)-2-amino-5-[(3-aminopropyl)amino]pentanoate  (cytosol)

270. carboxyspermidine carboxy-lyase (spermidine-forming), EC 4.1.1.-, 4.1.1.96
   H+ + (2S)-2-amino-5-[(3-aminopropyl)amino]pentanoate → CO2 + Spermidine  (cytosol)

271. PHEt6, EC 2.A.3.1.-
   H+ [extracellular space] + L-Phenylalanine [extracellular space] ⇌ H+ [cytosol] + L-Phenylalanine [cytosol]
   MetaNetX MNXR102635

272. SERt2, EC 2.A.42.-.-
   H+ [extracellular space] + L-Serine [extracellular space] ⇌ H+ [cytosol] + L-Serine [cytosol]
   MetaNetX MNXR104352

273. L-serine:NAD+ oxidoreductase (deaminating), EC 1.4.1.7
   H2O + NAD + L-Serine ⇌ H+ + NADH + NH3 + Hydroxypyruvate  (cytosol)
   KEGG R00581; MetaNetX MNXR106590

274. Pantothenate reversible transport via proton symport
   H+ [extracellular space] + PAN [extracellular space] ⇌ H+ [cytosol] + PAN [cytosol]

275. ATP:pantothenate 4'-phosphotransferase, EC 2.7.1.33
   ATP + PAN → H+ + ADP + 4-phosphopantothenate  (cytosol)
   KEGG R03018; MetaNetX MNXR103050

276. Inorganic phosphate transporter, EC 2.A.20.-.-
   Phosphate [extracellular space] + 2 H+ [extracellular space] ⇌ Phosphate [cytosol] + 2 H+ [cytosol]
   MetaNetX MNXR102872

277. chorismate transport in/out via proton symport
   H+ [extracellular space] + Chorismate [extracellular space] ⇌ H+ [cytosol] + Chorismate [cytosol]

278. chorismate pyruvate-lyase (4-hydroxybenzoate-forming), EC 4.1.3.40
   Chorismate → Pyruvate + 4-Hydroxybenzoate  (cytosol)
   KEGG R01302; MetaNetX MNXR96711

279. 4-Hydroxybenzoate transport via proton symport
   H+ [extracellular space] + 4-Hydroxybenzoate [extracellular space] ⇌ H+ [cytosol] + 4-Hydroxybenzoate [cytosol]

280. para-aminobenzoate synthetase component II
   L-Glutamine + Chorismate → H+ + Pyruvate + L-Glutamate + ABEE  (cytosol)

281. L-proline transport in via proton symport
   H+ [extracellular space] + L-Proline [extracellular space] ⇌ H+ [cytosol] + L-Proline [cytosol]
   MetaNetX MNXR103211

282. L-tryptophan transport in via proton symport, EC 2.A.3.1.-
   H+ [extracellular space] + L-Tryptophan [extracellular space] ⇌ H+ [cytosol] + L-Tryptophan [cytosol]
   MetaNetX MNXR104950

283. L-tryptophan indole-lyase (deaminating; pyruvate-forming), EC 4.1.99.1
   H2O + L-Tryptophan → Pyruvate + NH3 + indol  (cytosol)
   KEGG R00673; MetaNetX MNXR104941

284. Indole transport via diffusion (extracellular to periplasm)
   indol [cytosol] ⇌ indol [extracellular space]
   MetaNetX MNXR100836

285. L-valine transport in via proton symport
   H+ [extracellular space] + L-Valine [extracellular space] ⇌ H+ [cytosol] + L-Valine [cytosol]

286. Chloride/proton antiport
   H+ [cytosol] + 2 Cl- [extracellular space] ⇌ H+ [extracellular space] + 2 Cl- [cytosol]
   MetaNetX MNXR96796

287. Lysine transporter
   H+ [extracellular space] + L-Lysine [extracellular space] ⇌ H+ [cytosol] + L-Lysine [cytosol]
   MetaNetX MNXR101266

288. fatty-acyl-CoA synthase (n-C16:0CoA)
   3 H+ + 2 NADPH + Malonyl-CoA + Myristoyl-CoA → H2O + CoA + 2 NADP + CO2 + Palmitoyl-CoA  (cytosol)

289. fatty-acyl-CoA synthase (n-C18:0CoA)
   3 H+ + 2 NADPH + Malonyl-CoA + Palmitoyl-CoA → H2O + CoA + 2 NADP + CO2 + strcoa  (cytosol)

290. fatty-acyl-CoA synthase (n-C12:0CoA)
   3 H+ + 2 NADPH + Malonyl-CoA + Decanoyl-CoA → H2O + CoA + 2 NADP + CO2 + Lauroyl-CoA  (cytosol)

291. Lauroyl-CoA:acetyl-CoA C-acyltransferase, EC 2.3.1.16
   Acetyl-CoA + Lauroyl-CoA ⇌ CoA + 3-Oxotetradecanoyl-CoA  (cytosol)
   KEGG R03858; MetaNetX MNXR95201

292. (S)-3-Hydroxytetradecanoyl-CoA:NAD+ oxidoreductase, EC 1.1.1.35
   H+ + NADH + 3-Oxotetradecanoyl-CoA → NAD + (S)-3-Hydroxytetradecanoyl-CoA  (cytosol)
   KEGG R04739; MetaNetX MNXR100547

293. Thiamine transporter
   H+ [extracellular space] + Thiamin [extracellular space] ⇌ H+ [cytosol] + Thiamin [cytosol]

294. ATP:thiamine diphosphotransferase, EC 2.7.6.2
   ATP + Thiamin → H+ + AMP + TPP  (cytosol)
   KEGG R00619; MetaNetX MNXR104886

295. L-cysteine reversible transport via proton symport
   H+ [extracellular space] + L-Cysteine [extracellular space] ⇌ H+ [cytosol] + L-Cysteine [cytosol]
   MetaNetX MNXR97027

296. L-Cysteine hydrogen-sulfide-lyase (deaminating; pyruvate-forming), EC 4.1.99.1, 4.4.1.1, 4.4.1.28
   H2O + L-Cysteine → H+ + Pyruvate + NH3 + H2S  (cytosol)
   KEGG R00782; MetaNetX MNXR96994

297. L-cysteine hydrogen-sulfide-lyase (adding HCN), EC 4.4.1.9
   L-Cysteine + HCN → H+ + H2S + L-3-Cyanoalanine  (cytosol)
   KEGG R02846, R03524; MetaNetX MNXR107771

298. L-asparagine hydro-lyase (3-cyanoalanine-forming), EC 4.2.1.65
   L-Asparagine ⇌ H2O + L-3-Cyanoalanine  (cytosol)
   KEGG R01267; MetaNetX MNXR106897

299. sulfate transport via sodium symport
   2 Na+ [extracellular space] + Sulfate [extracellular space] ⇌ 2 Na+ [cytosol] + Sulfate [cytosol]

300. Fructose-bisphosphatase, EC 3.1.3.11
   H2O + 1,6-di-O-phosphonato-beta-D-fructofuranose → Phosphate + D-fructose-6-phosphate  (cytosol)

301. Superoxide:superoxide oxidoreductase, EC 1.15.1.1
   2 H+ + 2 O2- → O2 + H2O2  (cytosol)

302. Tryptamine:oxygen oxidoreductase(deaminating)(flavin-containing), EC 1.4.3.4, 1.4.3.9
   H2O + O2 + Tryptamine → NH3 + H2O2 + Indoleacetaldehyde  (cytosol)
   KEGG R02173; MetaNetX MNXR104952

303. Phenethylamine:oxygen oxidoreductase (deaminating), EC 1.4.3.4, 1.4.3.9
   H2O + O2 + Phenethylamine → NH3 + H2O2 + alpha-Tolualdehyde  (cytosol)
   KEGG R02613; MetaNetX MNXR102461

304. nitrite transport in via proton symport, reversible
   H+ [extracellular space] + Nitrite [extracellular space] ⇌ H+ [cytosol] + Nitrite [cytosol]

305. hydrogen:NADP+ oxidoreductase, EC 1.12.1.3
   NADP + H2 ⇌ H+ + NADPH  (cytosol)
   KEGG R07181; MetaNetX MNXR100481

306. Butanoate:CoA ligase (AMP-forming), EC 6.2.1.2, 6.2.1.3
   ATP + CoA + Butyrate → PPi + H+ + AMP + Butyryl-CoA  (cytosol)
   KEGG R01176; MetaNetX MNXR106852

307. ATP:5-fluorodeoxyuridine 5'-phosphotransferase, EC 2.7.1.145, 2.7.1.21, 2.7.1.75
   ATP + Floxuridine → ADP + 5-Fluorodeoxyuridine monophosphate  (cytosol)
   KEGG R08233; MetaNetX MNXR111793

308. glycine transport in/out via proton symport, EC 2.A.3.1.-
   H+ [extracellular space] + Glycine [extracellular space] ⇌ H+ [cytosol] + Glycine [cytosol]
   MetaNetX MNXR100368

309. Acetyl-CoA:glycine C-acetyltransferase, EC 2.3.1.29
   Acetyl-CoA + Glycine ⇌ CoA + L-2-Amino-acetoacetate  (cytosol)
   KEGG R00371; MetaNetX MNXR100313

310. acetyl-phosphate ammonia:thioredoxin disulfide oxidoreductase(glycine-forming), EC 1.21.4.2
   Phosphate + H+ + Glycine + trdrd → H2O + Acetylphosphate + NH3 + trdox  (cytosol)
   KEGG R07226; MetaNetX MNXR110913

311. NADPH:oxidized-thioredoxin oxidoreductase, EC 1.8.1.9, 1.6.4.5
   H+ + NADPH + trdox → NADP + trdrd  (cytosol)
   KEGG R02016; MetaNetX MNXR104766

312. L-asparagine transport in via proton symport
   H+ [extracellular space] + L-Asparagine [extracellular space] ⇌ H+ [cytosol] + L-Asparagine [cytosol]
   MetaNetX MNXR96066

313. NAD transport, nuclear through pores
   NAD [extracellular space] ⇌ NAD [cytosol]
   MetaNetX MNXR101900

314. TRANS-RXNAVI-26716.ce
   GTP [cytosol] + H+ [extracellular space] → H+ [cytosol] + GTP [extracellular space]

315. zinc transport via ABC system, EC 3.A.1.15.-, 7.2.2.s
   H2O [cytosol] + ATP [cytosol] + Zn2+ [extracellular space] → Phosphate [cytosol] + H+ [cytosol] + ADP [cytosol] + Zn2+ [cytosol]
   Genes: MGYG000308428_14_5166_7412 or MGYG000308428_45_20598_22403 or MGYG000308428_66_10270_12027
   MetaNetX MNXR105281

316. Zn2+-exporting ATPase, EC 3.6.3.5, 7.2.2.j
   H2O [cytosol] + ATP [cytosol] + Zn2+ [cytosol] → Phosphate [cytosol] + H+ [cytosol] + ADP [cytosol] + Zn2+ [extracellular space]
   Genes: MGYG000308428_14_5166_7412 or MGYG000308428_45_20598_22403 or MGYG000308428_66_10270_12027
   MetaNetX MNXR105277

317. Cobalt-ABC transport
   H2O [cytosol] + ATP [cytosol] + Co2+ [extracellular space] → Phosphate [cytosol] + H+ [cytosol] + ADP [cytosol] + Co2+ [cytosol]
   Genes: MGYG000308428_14_4980_7409 or MGYG000308428_63_28792_27182 or MGYG000308428_66_10270_12027

318. Cobalt (Co+2) ABC transporter (periplasm)
   H2O [cytosol] + ATP [cytosol] + Co2+ [cytosol] → Phosphate [cytosol] + H+ [cytosol] + ADP [cytosol] + Co2+ [extracellular space]
   Genes: MGYG000308428_14_4980_7409 or MGYG000308428_63_28792_27182 or MGYG000308428_66_10270_12027

319. cobalt (Co+2) transport out via proton antiport (periplasm)
   Co2+ [cytosol] + 2 H+ [extracellular space] ⇌ 2 H+ [cytosol] + Co2+ [extracellular space]

320. nickel transport via ABC system, EC 3.6.3.24, 7.2.2.i
   H2O [cytosol] + ATP [cytosol] + Ni2+ [extracellular space] → Phosphate [cytosol] + H+ [cytosol] + ADP [cytosol] + Ni2+ [cytosol]
   Genes: MGYG000308428_14_4980_7409 or MGYG000308428_57_46058_48607 or MGYG000308428_63_28792_27182 or MGYG000308428_66_10270_12027

321. Nickle (Ni+2) ABC transporter (periplasm)
   H2O [cytosol] + ATP [cytosol] + Ni2+ [cytosol] → Phosphate [cytosol] + H+ [cytosol] + ADP [cytosol] + Ni2+ [extracellular space]
   Genes: MGYG000308428_14_4980_7409 or MGYG000308428_57_46058_48607 or MGYG000308428_63_28792_27182 or MGYG000308428_66_10270_12027

322. calcium efflux  via ABC system, EC 3.6.3.-, 3.6.3.8, 7.2.2.h
   H2O [cytosol] + ATP [cytosol] + Ca2+ [cytosol] → Phosphate [cytosol] + H+ [cytosol] + ADP [cytosol] + Ca2+ [extracellular space]
   Genes: MGYG000308428_66_10270_12027 or MGYG000308428_6_49908_52490 or MGYG000308428_75_7640_10174
   MetaNetX MNXR96435

323. calcium transport via ABC system, EC 3.6.3.-
   H2O [cytosol] + ATP [cytosol] + Ca2+ [extracellular space] → Phosphate [cytosol] + H+ [cytosol] + ADP [cytosol] + Ca2+ [cytosol]
   Genes: MGYG000308428_66_10270_12027 or MGYG000308428_6_49908_52490 or MGYG000308428_75_7640_10174
   MetaNetX MNXR96434

324. calcium transport in/out via proton antiporter, EC 2.A.19.-.-
   2 H+ [extracellular space] + Ca2+ [cytosol] ⇌ 2 H+ [cytosol] + Ca2+ [extracellular space]

325. Cadmium-translocating P-type ATPase, EC 3.6.3.3, 3.6.3.46, 3.A.3.-.-
   H2O [cytosol] + ATP [cytosol] + Cd2+ [cytosol] → Phosphate [cytosol] + H+ [cytosol] + ADP [cytosol] + Cd2+ [extracellular space]
   Genes: MGYG000308428_14_5166_7412 or MGYG000308428_66_10270_12027 or MGYG000308428_6_49908_52490

326. cadmium transport in via ABC system
   H2O [cytosol] + ATP [cytosol] + Cd2+ [extracellular space] → Phosphate [cytosol] + H+ [cytosol] + ADP [cytosol] + Cd2+ [cytosol]
   Genes: MGYG000308428_14_5166_7412 or MGYG000308428_66_10270_12027 or MGYG000308428_6_49908_52490

327. Copper-transporting ATPase, EC 3.6.3.-, 3.6.3.4, 3.A.3.-.-
   H2O [cytosol] + ATP [cytosol] + Cu2+ [cytosol] → Phosphate [cytosol] + H+ [cytosol] + ADP [cytosol] + Cu2+ [extracellular space]
   Genes: MGYG000308428_14_4941_7409 or MGYG000308428_5_5855_8035 or MGYG000308428_66_10270_12027
   MetaNetX MNXR96950

328. Copper transport via ABC system
   H2O [cytosol] + ATP [cytosol] + Cu2+ [extracellular space] → Phosphate [cytosol] + H+ [cytosol] + ADP [cytosol] + Cu2+ [cytosol]
   Genes: MGYG000308428_14_4941_7409 or MGYG000308428_5_5855_8035 or MGYG000308428_66_10270_12027

329. L-glutamine reversible transport via proton symport
   H+ [extracellular space] + L-Glutamine [extracellular space] ⇌ H+ [cytosol] + L-Glutamine [cytosol]

330. L-glutamine transport in via proton antiport (vacuolar)
   L-Glutamine [cytosol] + H+ [extracellular space] → H+ [cytosol] + L-Glutamine [extracellular space]